One subsystem of NT5003 (franciscozorrilla/melanie_screen_GEMs), a genome-scale metabolic model of an organism or community that the file does not name: 12 reactions and 12 genes.
The model file names no subsystems; reactions are grouped by the subsystem or pathway that their identifiers have in BiGG, VMH, KEGG or MetaCyc, so a group may be only a fragment of its pathway.

1. Oxoglutarate dehydrogenase (dihydrolipoamide S-succinyltransferase), EC 2.3.1.61
   CoA + S Succinyldihydrolipoamide => Succinyl-CoA + Dihydrolipoamide  (cytosol)

2. Succinyl-CoA synthetase (ADP-forming), EC 6.2.1.5
   ATP + CoA + Succinate <=> ADP + Phosphate + Succinyl-CoA  (cytosol)
   Genes: NZ_CP069563_1_540 or (NZ_CP069563_1_539 and NZ_CP069563_1_540)

3. Fumarase, EC 4.2.1.2
   Fumarate + H2O <=> L-Malate  (cytosol)
   Genes: NZ_CP069563_1_2219

4. Malate dehydrogenase, EC 1.1.1.37
   L-Malate + NAD+ <=> H+ + NADH + Oxaloacetate  (cytosol)
   Genes: NZ_CP069563_1_239 or NZ_CP069563_1_3322

5. Citrate synthase, EC 2.3.3.3
   Acetyl-CoA + H2O + Oxaloacetate => Citrate + CoA + H+  (cytosol)
   Genes: NZ_CP069563_1_3522

6. ATP-Citrate lyase, EC 4.1.3.6
   ATP + Citrate + CoA => Acetyl-CoA + ADP + Oxaloacetate + Phosphate  (cytosol)

7. Aconitase, EC 4.2.1.3
   Citrate <=> Isocitrate  (cytosol)
   Genes: NZ_CP069563_1_3520

8. Aconitase (half-reaction B, Isocitrate hydro-lyase), EC 4.2.1.3
   Cis-Aconitate + H2O <=> Isocitrate  (cytosol)

9. Isocitrate dehydrogenase (NADP), EC 1.1.1.42
   Isocitrate + NADP+ <=> 2-Oxoglutarate + CO2 + NADPH  (cytosol)
   Genes: NZ_CP069563_1_3521

10. 2-Oxogluterate dehydrogenase, EC 2.3.1.61
   2-Oxoglutarate + CoA + NAD+ => CO2 + NADH + Succinyl-CoA  (cytosol)
   Genes: NZ_CP069563_1_1433 or NZ_CP069563_1_2748 or (NZ_CP069563_1_1431 and NZ_CP069563_1_2748)

11. 2 oxoglutarate decarboxylase, EC 4.1.1.71
   2-Oxoglutarate + H+ => CO2 + Succinic semialdehyde  (cytosol)
   Genes: NZ_CP069563_1_1673

12. Aconitase (half-reaction A, Citrate hydro-lyase), EC 4.2.1.3
   Citrate <=> Cis-Aconitate + H2O  (cytosol)

Genes: NZ_CP069563_1_3520, NZ_CP069563_1_1433, NZ_CP069563_1_2748, NZ_CP069563_1_1431, NZ_CP069563_1_3522, NZ_CP069563_1_2219, NZ_CP069563_1_3521, NZ_CP069563_1_239, NZ_CP069563_1_3322, NZ_CP069563_1_1673, NZ_CP069563_1_540, NZ_CP069563_1_539

Subsystem: Citric Acid Cycle